Cardiolipin Biosynthesis CL(18:2(9Z,12Z)/18:1(9Z)/20:4(5Z,8Z,11Z,14Z)/20:4(5Z,8Z,11Z,14Z)) (SMP0071273, PW072289)

Organism: Mus musculus
Category: Metabolic

Reactions:
1. NADH + Dihydroxyacetone phosphate + Hydrogen Ion => NAD + Glycerol 3-phosphate; catalyst: Glycerol-3-phosphate dehydrogenase [NAD(+)], cytoplasmic (Gpd1)
2. Linoleoyl-CoA + Glycerol 3-phosphate => Coenzyme A + LPA(18:2(9Z,12Z)/0:0); catalyst: Glycerol-3-phosphate acyltransferase 1, mitochondrial (Gpam)
3. Oleoyl-CoA + LPA(18:2(9Z,12Z)/0:0) => Coenzyme A + PA(18:2(9Z,12Z)/18:1(9Z)); catalyst: 1-acyl-sn-glycerol-3-phosphate acyltransferase epsilon (Agpat5)
4. Transport: PA(18:2(9Z,12Z)/18:1(9Z)) [Mitochondrial Outer Membrane] => PA(18:2(9Z,12Z)/18:1(9Z)) [Mitochondrial Inner Membrane]
5. Cytidine triphosphate + PA(18:2(9Z,12Z)/18:1(9Z)) => CDP-DG(18:2(9Z,12Z)/18:1(9Z)) + Pyrophosphate; catalyst: Phosphatidate cytidylyltransferase 2 (Cds2); EC 2.7.7.41
6. CDP-DG(18:2(9Z,12Z)/18:1(9Z)) + Glycerol 3-phosphate => Cytidine monophosphate + PGP(18:2(9Z,12Z)/18:1(9Z)); catalyst: CDP-diacylglycerol--glycerol-3-phosphate 3-phosphatidyltransferase, mitochondrial (Pgs1); EC 2.7.8.5
7. Water + PGP(18:2(9Z,12Z)/18:1(9Z)) => PG(18:2(9Z,12Z)/18:1(9Z)) + Phosphate; catalyst: Phosphatidylglycerophosphatase and protein-tyrosine phosphatase 1 (Ptpmt1)
8. PG(18:2(9Z,12Z)/18:1(9Z)) + CDP-DG(20:4(5Z,8Z,11Z,14Z)/20:4(5Z,8Z,11Z,14Z)) => Cytidine monophosphate + CL(18:2(9Z,12Z)/18:1(9Z)/20:4(5Z,8Z,11Z,14Z)/20:4(5Z,8Z,11Z,14Z)); catalyst: Cardiolipin synthase (CMP-forming) (Crls1)

Linked pathways:
Glycolysis via Dihydroxyacetone phosphate

Proteins:
Glycerol-3-phosphate acyltransferase 1, mitochondrial (Gpam, Q61586); Phosphatidylglycerophosphatase and protein-tyrosine phosphatase 1 (Ptpmt1, Q66GT5); CDP-diacylglycerol--glycerol-3-phosphate 3-phosphatidyltransferase, mitochondrial (Pgs1, Q8BHF7); Phosphatidate cytidylyltransferase 2 (Cds2, Q99L43); 1-acyl-sn-glycerol-3-phosphate acyltransferase epsilon (Agpat5, Q9D1E8); Cardiolipin synthase (CMP-forming) (Crls1, Q80ZM8); Glycerol-3-phosphate dehydrogenase [NAD(+)], cytoplasmic (Gpd1, P13707)

Metabolites:
CDP-DG(18:2(9Z,12Z)/18:1(9Z)); CDP-DG(20:4(5Z,8Z,11Z,14Z)/20:4(5Z,8Z,11Z,14Z)); CL(18:2(9Z,12Z)/18:1(9Z)/20:4(5Z,8Z,11Z,14Z)/20:4(5Z,8Z,11Z,14Z)); Coenzyme A; Cytidine monophosphate; Cytidine triphosphate; Dihydroxyacetone phosphate; Glycerol 3-phosphate; Hydrogen Ion; LPA(18:2(9Z,12Z)/0:0); Linoleoyl-CoA; NAD; NADH; Oleoyl-CoA; PA(18:2(9Z,12Z)/18:1(9Z)); PG(18:2(9Z,12Z)/18:1(9Z)); PGP(18:2(9Z,12Z)/18:1(9Z)); Phosphate; Pyrophosphate; Water

Description:
Cardiolipin (CL) is an important component of the inner mitochondrial membrane where it constitutes about 20% of the total lipid composition. It is essential for the optimal function of numerous enzymes that are involved in mitochondrial energy metabolism (Wikipedia). Cardiolipin biosynthesis occurs mainly in the mitochondria, but there also exists an alternative synthesis route for CDP-diacylglycerol that takes place in the endoplasmic reticulum. This second route may supplement this pathway. All membrane-localized enzymes are coloured dark green in the image. First, dihydroxyacetone phosphate (or glycerone phosphate) from glycolysis is used by the cytosolic enzyme glycerol-3-phosphate dehydrogenase [NAD(+)] to synthesize sn-glycerol 3-phosphate. Second, the mitochondrial outer membrane enzyme glycerol-3-phosphate acyltransferase esterifies an acyl-group to the sn-1 position of sn-glycerol 3-phosphate to form 1-acyl-sn-glycerol 3-phosphate (lysophosphatidic acid or LPA). Third, the enzyme 1-acyl-sn-glycerol-3-phosphate acyltransferase converts LPA into phosphatidic acid (PA or 1,2-diacyl-sn-glycerol 3-phosphate) by esterifying an acyl-group to the sn-2 position of the glycerol backbone. PA is then transferred to the inner mitochondrial membrane to continue cardiolipin synthesis. Fourth, magnesium-dependent phosphatidate cytidylyltransferase catalyzes the conversion of PA into CDP-diacylglycerol. Fifth, CDP-diacylglycerol--glycerol-3-phosphate 3-phosphatidyltransferase synthesizes phosphatidylglycerophosphate (PGP). Sixth, phosphatidylglycerophosphatase and protein-tyrosine phosphatase dephosphorylates PGP to form phosphatidylglycerol (PG). Last, cardiolipin synthase catalyzes the synthesis of cardiolipin by transferring a phosphatidyl group from a second CDP-diacylglycerol to PG. It requires a divalent metal cation cofactor.